# Glycerophospholipid metabolism - Staphylococcus xylosus C2a
KEGG pathway sxo00564
Organism: Staphylococcus xylosus C2a (Prokaryotes > Bacteria > Bacilli > Staphylococcus)
Derived from the reference map by orthology, which does not show that the pathway is active here.
Class: Metabolism > Lipid metabolism

Reactions
- Phosphatidate => CDP-diacylglycerol. CTP + Phosphatidate <=> Diphosphate + CDP-diacylglycerol (R01799, EC 2.7.7.41). Catalysed by phosphatidate cytidylyltransferase: cdsA (SXYL_01623).
- 1,2-Diacyl-sn-glycerol => Phosphatidate. ATP + 1,2-Diacyl-sn-glycerol <=> ADP + Phosphatidate (R02240, EC 2.7.1.107). Catalysed by diacylglycerol kinase (ATP): dagK (SXYL_00939).
- sn-Glycero-3-phosphocholine => sn-Glycerol 3-phosphate + Choline. sn-Glycero-3-phosphocholine + H2O <=> Choline + sn-Glycerol 3-phosphate (R01030, EC 3.1.4.46). Catalysed by glycerophosphoryl diester phosphodiesterase: glpQ (SXYL_01963), ugpQ (SXYL_00181), SXYL_01814, SXYL_01143.
- sn-Glycerol 3-phosphate <=> Glycerone phosphate. sn-Glycerol 3-phosphate + NAD+ <=> Glycerone phosphate + NADH + H+ (R00842, EC 1.1.1.94). Catalysed by glycerol-3-phosphate dehydrogenase (NAD(P)+): gpsA (SXYL_01377).
- 1-Acyl-sn-glycerol 3-phosphate => Phosphatidate. Phosphatidate + CoA <=> 1-Acyl-sn-glycerol 3-phosphate + Acyl-CoA (R02241, EC 2.3.1.51). Catalysed by 1-acyl-sn-glycerol-3-phosphate acyltransferase: SXYL_01137.
- sn-Glycerol 1-phosphate => Heptaprenylglyceryl phosphate. sn-Glycerol 1-phosphate + all-trans-Heptaprenyl diphosphate <=> Heptaprenylglyceryl phosphate + Diphosphate (R12699, EC 2.5.1.-). Catalysed by heptaprenylglyceryl phosphate synthase: pcrB (SXYL_00931).
- Heptaprenylglycerol => Diacetylheptaprenylglycerol. Heptaprenylglycerol + 2 Acetyl-CoA <=> Diacetylheptaprenylglycerol + 2 CoA (R12701, EC 2.3.1.-). Catalysed by heptaprenylglycerol acetyltransferase: SXYL_02085.
- sn-Glycerol 3-phosphate <=> Glycerone phosphate. sn-Glycerol 3-phosphate + NADP+ <=> Glycerone phosphate + NADPH + H+ (R00844, EC 1.1.1.94). Catalysed by glycerol-3-phosphate dehydrogenase (NAD(P)+): gpsA.
- sn-Glycerol 3-phosphate <=> Glycerone phosphate. sn-Glycerol 3-phosphate + FAD <=> Glycerone phosphate + FADH2 (R00848, EC 1.1.5.3). Catalysed by glycerol-3-phosphate dehydrogenase: glpD (SXYL_01576).
- sn-Glycerol 3-phosphate => CDP-glycerol. CTP + sn-Glycerol 3-phosphate <=> Diphosphate + CDP-glycerol (R00856, EC 2.7.7.39). Catalysed by glycerol-3-phosphate cytidylyltransferase: tagD (SXYL_02208).
- sn-Glycerol 3-phosphate => 1-Acyl-sn-glycerol 3-phosphate. Acyl phosphate + sn-Glycerol 3-phosphate <=> 1-Acyl-sn-glycerol 3-phosphate + Orthophosphate (R12241, EC 2.3.1.275). Catalysed by acyl phosphate:glycerol-3-phosphate acyltransferase: plsY (SXYL_01531).
- sn-Glycero-3-phosphoethanolamine => Ethanolamine + sn-Glycerol 3-phosphate. sn-Glycero-3-phosphoethanolamine + H2O <=> Ethanolamine + sn-Glycerol 3-phosphate (R01470, EC 3.1.4.46). Catalysed by glycerophosphoryl diester phosphodiesterase: glpQ, ugpQ, SXYL_01814, SXYL_01143.
- CDP-diacylglycerol => Phosphatidylglycerophosphate. CDP-diacylglycerol + sn-Glycerol 3-phosphate <=> CMP + Phosphatidylglycerophosphate (R01801, EC 2.7.8.5). Catalysed by CDP-diacylglycerol---glycerol-3-phosphate 3-phosphatidyltransferase: pgsA (SXYL_01599).
- Phosphatidylglycerol => Cardiolipin. 2 Phosphatidylglycerol <=> Cardiolipin + Glycerol (R07390, EC 2.7.8.-). Catalysed by cardiolipin synthase A/B: cls2 (SXYL_00844), cls1 (SXYL_00215).

Other genes on the map
- SXYL_01102: Putative lysophospholipase [K01048; EC 3.1.1.5]
